One subsystem of AGORA2 Neisseria sicca ATCC 29256, a genome-scale metabolic model of Neisseria sicca ATCC 29256, version 2.01: 10 reactions and 11 genes.
Reactions are grouped by the subsystem they have in other AGORA2 strains.

1. 3-deoxy-D-arabino-heptulosonate 7-phosphate synthetase, EC 4.1.2.15
   D-Erythrose 4-phosphate + H2O + Phosphoenolpyruvate -> 2-Dehydro-3-deoxy-D-arabino-heptonate 7-phosphate + phosphate  (cytoplasm)
   Genes: NEISICOT_RS02955 and NEISICOT_RS12260 and unknown gene

2. 3-dehydroquinate synthase, EC 4.2.3.4
   2-Dehydro-3-deoxy-D-arabino-heptonate 7-phosphate -> 3-Dehydroquinate + phosphate  (cytoplasm)
   Genes: NEISICOT_RS08515

3. 3-dehydroquinate dehydratase, irreversible, EC 4.2.1.10
   3-Dehydroquinate -> 3-Dehydroshikimate + H2O  (cytoplasm)
   Genes: NEISICOT_RS08870

4. shikimate dehydrogenase, EC 1.1.1.25
   3-Dehydroshikimate + H+ + NADPH <-> NADP+ + Shikimate  (cytoplasm)
   Genes: NEISICOT_RS02860

5. shikimate kinase, EC 2.7.1.71
   ATP + Shikimate -> ADP + H+ + Shikimate 5-phosphate  (cytoplasm)
   Genes: NEISICOT_RS08510

6. 3-phosphoshikimate 1-carboxyvinyltransferase, EC 2.5.1.19
   Phosphoenolpyruvate + Shikimate 5-phosphate <-> 5-O-(1-Carboxyvinyl)-3-phosphoshikimate + phosphate  (cytoplasm)
   Genes: NEISICOT_RS03115

7. chorismate synthase, EC 4.2.3.5
   5-O-(1-Carboxyvinyl)-3-phosphoshikimate -> chorismate + phosphate  (cytoplasm)
   Genes: NEISICOT_RS07335

8. L-arogenate:2-oxoglutarate aminotransferase, EC 2.6.1.57
   L-Arogenate + Oxaloacetate <-> L-aspartate + Prephenate  (cytoplasm)
   Genes: NEISICOT_RS00090

9. prephenate dehydratase, EC 4.2.1.51
   H+ + Prephenate -> CO2 + H2O + keto-phenylpyruvate  (cytoplasm)
   Genes: NEISICOT_RS05835

10. Phenylalanine Transaminase, EC 2.6.1.1, 2.6.1.42, 2.6.1.5, 2.6.1.57, 2.6.1.58, 2.6.1.9
   2-Oxoglutarate + L-phenylalanine <-> L-glutamate + keto-phenylpyruvate  (cytoplasm)
   Genes: NEISICOT_RS00090 or (unknown gene and NEISICOT_RS00045)

Subsystem: Phenylalanine metabolism